Generated by homology with MetaCyc database (JunGeng/Microbiota-D3): teichuronic acid biosynthesis (B. subtilis 168)
Organism: Bacteroides thetaiotaomicron
4 reactions and 11 genes.

1. teichuronic acid transporter (TRANS-RXN-322)
   =>
   Genes: NP_810090.1 or NP_810565.1 or NP_810630.1 or NP_811790.1

2. UDP-glucose 6-dehydrogenase;UDP-glucose dehydrogenase (UGD-RXN), EC 1.1.1.22
   UDP-alpha-D-glucose + 2 NAD+ + H2O => 2 NADH + 3 H+ + UDP-alpha-D-glucuronate  (system)
   Genes: NP_809292.1 or NP_809512.1 or NP_809742.1 or NP_810254.1
   Rhea 23597; KEGG R00286

3. UDP-N-acetylglucosamine C4-epimerase;UDP-N-acetylgalactosamine 4-epimerase;UDP-N-acetylglucosamine 4-epimerase;UDP-N-acetylglucosamine 4'-epimerase;UDP-N-acetyl-glucosamine 4-epimerase (UDP-N-ACETYLGLUCOSAMINE-4-EPIMERASE-RXN), EC 5.1.3.7
   UDP-N-acetyl-alpha-D-glucosamine <=> UDP-N-acetyl-alpha-D-galactosamine  (system)
   Genes: NP_809536.1
   Rhea 20520; KEGG R00418

4. undecaprenyl-phosphate N-acetylgalactosaminyl 1-phosphate transferase;UDP-N-acetylgalactosamine-undecaprenyl-phosphate N-acetylgalactosaminephosphotransferase (RXN-14571), EC 2.7.8.40
   UDP-N-acetyl-alpha-D-galactosamine + di-trans,octa-cis-undecaprenyl phosphate => N-acetyl-alpha-D-galactosaminyldiphospho-ditrans,octacis-undecaprenol + UMP  (system)
   Genes: NP_810557.1 or NP_810621.1